One carbon pool by folate in Saccharomyces cerevisiae S288C
Subsystem of The Consensus Genome-Scale Metabolic Model of Yeast (hongzhonglu/digital_cell_course), a genome-scale metabolic model of Saccharomyces cerevisiae S288C. It holds 12 reactions and 10 genes.

- 5,10-methylenetetrahydrofolate + H+ + NADPH → 5-methyltetrahydrofolate + NADP(+) in the cytoplasm. 5,10-methylenetetrahydrofolate reductase (NADPH) (EC 1.5.1.20), encoded by MET13 or MET12. PMID 21623372. model.S(601,63) curated (PR #222)
- 5,10-methylenetetrahydrofolate + NADP(+) ⇌ 5,10-methenyl-THF + NADPH in the cytoplasm. methylenetetrahydrofolate dehydrogenase (NADP) (EC 1.5.1.5, 3.5.4.9, 6.3.4.3), encoded by ADE3.
- 5,10-methenyl-THF + H2O ⇌ 10-formyl-THF + H+ in the cytoplasm. methenyltetrahydrofolate cyclohydrolase (EC 1.5.1.5, 3.5.4.9, 6.3.4.3), encoded by ADE3.
- 5-formyltetrahydrofolic acid + ATP → 5,10-methenyl-THF + ADP + phosphate in the cytoplasm. 5-formethyltetrahydrofolate cyclo-ligase (EC 6.3.3.2), encoded by FAU1.
- ATP + formate + THF → 10-formyl-THF + ADP + phosphate in the cytoplasm. formate-tetrahydrofolate ligase (EC 1.5.1.5, 3.5.4.9, 6.3.4.3), encoded by ADE3. PMID 10871621, 1916088, 8852837.
- ATP + formate + THF ⇌ 10-formyl-THF + ADP + phosphate in the mitochondrion. formate-tetrahydrofolate ligase (EC 1.5.1.5, 3.5.4.9, 6.3.4.3), encoded by MIS1. PMID 10871621, 1916088, 8852837.
- 5,10-methenyl-THF + H2O ⇌ 10-formyl-THF + H+ in the mitochondrion. methenyltetrahydrifikate cyclohydrolase (EC 1.5.1.5, 3.5.4.9, 6.3.4.3), encoded by MIS1.
- 5,10-methylenetetrahydrofolate + NAD → 5,10-methenyl-THF + NADH in the cytoplasm. methylenetetrahydrofolate dehydrogenase (NAD) (EC 1.5.1.15), encoded by MTD1.
- 5,10-methylenetetrahydrofolate + NADP(+) ⇌ 5,10-methenyl-THF + NADPH in the mitochondrion. methylenetetrahydrofolate dehydrogenase (NADP) (EC 1.5.1.5, 3.5.4.9, 6.3.4.3), encoded by MIS1. PMID 10871621, 1916088, 8852837.
- 5,10-methenyl-THF + H2O → 5-formyltetrahydrofolic acid + H+ in the mitochondrion. tetrahydrofolate aminomethyltransferase (EC 1.4.4.2, 1.8.1.4, 2.1.2.10), encoded by GCV3 and GCV1 and LPD1 and GCV2.
- 5-formyltetrahydrofolic acid + ATP → 5,10-methenyl-THF + ADP + phosphate in the mitochondrion. 5-formethyltetrahydrofolate cyclo-ligase, encoded by FAU1.
- 5-formyltetrahydrofolic acid + ATP + H2O → 10-formyl-THF + ADP + H+ + phosphate in the cytoplasm. 5-formyltetrahydrofolate:10-formyltetrahydrofolate isomerase, encoded by FAU1.

Genes: MET13, MET12, FAU1, ADE3, MIS1, MTD1, GCV3, GCV1, LPD1, GCV2